KBase model GCF_000454045.1: Thiamine metabolism
Organism: Rhodococcus erythropolis CCM2595
7 reactions and 6 genes.
The model file names no subsystems; reactions are grouped by the subsystem or pathway that their identifiers have in BiGG, VMH, KEGG or MetaCyc, so a group may be only a fragment of its pathway.

reaction | equation | compartment | EC | gene rule | PMID
ATP:4-amino-5-hydroxymethyl-2-methylpyrimidine 5-phosphotransferase | ATP + Toxopyrimidine <=> ADP + H+ + 4-Amino-5-phosphomethyl-2-methylpyrimidine | cytosol | 2.7.1.49 | O5Y_RS06975 | -
ATP:4-amino-2-methyl-5-phosphomethylpyrimidine phosphotransferase | ATP + H+ + 4-Amino-5-phosphomethyl-2-methylpyrimidine <=> ADP + 4-Amino-2-methyl-5-diphosphomethylpyrimidine | cytosol | 2.7.4.7 | O5Y_RS06975 | -
2-methyl-4-amino-5-hydroxymethylpyrimidine-diphosphate:4-methyl-5-(2-phosphoethyl)-thiazole 2-methyl-4-aminopyridine-5-methenyltransferase | 4-Methyl-5--2-phosphoethyl-thiazole + 4-Amino-2-methyl-5-diphosphomethylpyrimidine <=> PPi + Thiamine phosphate | cytosol | 2.5.1.3 | O5Y_RS06935 | -
ATP:thiamin-phosphate phosphotransferase | ATP + H+ + Thiamine phosphate <=> ADP + TPP | cytosol | 2.7.4.16 | O5Y_RS11265 | -
glycine oxidase | Glycine => 3 H+ + Iminoglycine | cytosol | 1.4.3.19 | O5Y_RS06940 | -
1-Deoxy-D-xylulose-5-phosphate pyruvate-lyase (carboxylating) | Pyruvate + H+ + Glyceraldehyde3-phosphate => CO2 + 1-deoxy-D-xylulose5-phosphate | cytosol | 2.2.1.7 | O5Y_RS12955 | -
ATP:4-methyl-5-(2-hydroxyethyl)-thiazole 2-phosphotransferase | ATP + 4-Methyl-5--2-hydroxyethyl-thiazole <=> ADP + H+ + 4-Methyl-5--2-phosphoethyl-thiazole | cytosol | 2.7.1.50 | O5Y_RS16605 | -